Organism: Homo sapiens
Category: Metabolic

Summary
A triglyceride (TG, triacylglycerol, TAG, or triacylglyceride) is an ester derived from glycerol and three fatty acids. Triglycerides are the main constituents of body fat in humans and other animals, as well as vegetable fat. They are also present in the blood to enable the bidirectional transference of adipose fat and blood glucose from the liver, and are a major component of human skin oils. (Wikipedia) De novo biosynthesis of triglycerides is also known as the phosphatidic acid pathway, and it is mainly associated with the liver and adipose tissue. All membrane-localized enzymes are coloured dark green in the image. First, dihydroxyacetone phosphate (or glycerone phosphate) from glycolysis is used by the cytosolic enzyme glycerol-3-phosphate dehydrogenase [NAD(+)] to synthesize sn-glycerol 3-phosphate. Second, the mitochondrial outer membrane enzyme glycerol-3-phosphate acyltransferase esterifies an acyl-group to the sn-1 position of sn-glycerol 3-phosphate to form 1-acyl-sn-glycerol 3-phosphate (lysophosphatidic acid or LPA). The next three steps are localized to the endoplasmic reticulum membrane. The enzyme 1-acyl-sn-glycerol-3-phosphate acyltransferase converts LPA into phosphatidic acid (1,2-diacyl-sn-glycerol 3-phosphate) by esterifying an acyl-group to the sn-2 position of the glycerol backbone. Next, magnesium-dependent phosphatidate phosphatase catalyzes the conversion of phosphatidic acid into diacylglycerol. Last, the enzyme diacylglycerol O-acyltransferase synthesizes triacylglycerol from diacylglycerol and a fatty acyl-CoA.

Proteins
Glycerol-3-phosphate acyltransferase 1, mitochondrial (GPAM, Q9HCL2); Glycerol-3-phosphate dehydrogenase [NAD(+)], cytoplasmic (GPD1, P21695); 1-acyl-sn-glycerol-3-phosphate acyltransferase alpha (AGPAT1, Q99943); Diacylglycerol O-acyltransferase 1 (DGAT1, O75907); Phosphatidate phosphatase LPIN1 (LPIN1, Q14693)

Metabolites
Anteisoheneicosanoyl-CoA; Coenzyme A; DG(8:0/a-21:0/0:0); Dihydroxyacetone phosphate; Glycerol 3-phosphate; Hydrogen Ion; Isopentadecanoyl-CoA; LPA(8:0/0:0); NAD; NADH; Octanoyl-CoA; PA(8:0/a-21:0); Phosphate; TG(8:0/a-21:0/i-15:0); Water

Reactions
1. NADH + Dihydroxyacetone phosphate + Hydrogen Ion => NAD + Glycerol 3-phosphate; catalyst: Glycerol-3-phosphate dehydrogenase [NAD(+)], cytoplasmic (GPD1)
2. Octanoyl-CoA + Glycerol 3-phosphate => Coenzyme A + LPA(8:0/0:0); catalyst: Glycerol-3-phosphate acyltransferase 1, mitochondrial (GPAM)
3. LPA(8:0/0:0) + Anteisoheneicosanoyl-CoA => Coenzyme A + PA(8:0/a-21:0); catalyst: 1-acyl-sn-glycerol-3-phosphate acyltransferase alpha (AGPAT1)
4. Water + PA(8:0/a-21:0) => DG(8:0/a-21:0/0:0) + Phosphate; catalyst: Phosphatidate phosphatase LPIN1 (LPIN1)
5. DG(8:0/a-21:0/0:0) + Isopentadecanoyl-CoA => Coenzyme A + TG(8:0/a-21:0/i-15:0); catalyst: Diacylglycerol O-acyltransferase 1 (DGAT1)

Linked pathways
Glycolysis via Dihydroxyacetone phosphate

References
PMID 18238778, PMID 21873652, PMID 16214399, PMID 8944226, PMID 24549054, PMID 7772607, PMID 14702039, PMID 17974005

Pathway: De Novo Triacylglycerol Biosynthesis TG(8:0/a-21:0/i-15:0) (SMP0037479, PW038382)